One subsystem of L_acidophilus_NCFM (cumbof/muODE), a genome-scale metabolic model of an organism or community that the file does not name: 26 reactions and 1 gene.

- H+ + NADH + But-2-enoyl-[acyl-carrier protein] → NAD + Butyryl-ACP in the cytosol. Butyryl-[acyl-carrier protein]:malonyl-CoA C-acyltransferase(decarboxylating, oxoacyl- and enoyl-reducing) (EC 2.3.1.85, 2.3.1.86), encoded by NC_006814_3_1827.
- H+ + Butyryl-ACP + Malonyl-acyl-carrierprotein- → CO2 + 3-Oxohexanoyl-[acp] + ACP in the cytosol. butyryl-[acyl-carrier protein]:malonyl-[acyl-carrier-protein] C-acyltransferase (decarboxylating) (EC 2.3.1.85, 2.3.1.86), encoded by NC_006814_3_1827.
- NADP + D-3-Hydroxyhexanoyl-[acp] ⇌ H+ + NADPH + 3-Oxohexanoyl-[acp] in the cytosol. (3R)-3-Hydroxyhexanoyl-[acyl-carrier-protein]:NADP+ oxidoreductase (EC 2.3.1.85, 2.3.1.86), encoded by NC_006814_3_1827.
- H+ + NADH + (2E)-Dodecenoyl-[acp] → NAD + Dodecanoyl-ACP in the cytosol. Dodecanoyl-[acyl-carrier protein]:malonyl-CoA C-acyltransferase(decarboxylating, oxoacyl- and enoyl-reducing) (EC 2.3.1.85, 2.3.1.86), encoded by NC_006814_3_1827.
- H+ + Dodecanoyl-ACP + Malonyl-acyl-carrierprotein- → CO2 + 3-oxotetradecanoyl-acp + ACP in the cytosol. dodecanoyl-[acyl-carrier-protein]:malonyl-[acyl-carrier-protein] C-acyltransferase (decarboxylating) (EC 2.3.1.85, 2.3.1.86), encoded by NC_006814_3_1827.
- NADP + HMA ⇌ H+ + NADPH + 3-oxotetradecanoyl-acp in the cytosol. (3R)-3-Hydroxytetradecanoyl-[acyl-carrier-protein]:NADP+ oxidoreductase (EC 2.3.1.85, 2.3.1.86), encoded by NC_006814_3_1827.
- D-3-Hydroxyhexanoyl-[acp] ⇌ H2O + (2E)-Hexenoyl-[acp] in the cytosol. (3R)-3-Hydroxybutanoyl-[acyl-carrier-protein] hydro-lyase (EC 2.3.1.85, 2.3.1.86), encoded by NC_006814_3_1827.
- H+ + NADH + (2E)-Hexenoyl-[acp] → NAD + Hexanoyl-ACP in the cytosol. Hexanoyl-[acyl-carrier protein]:malonyl-CoA C-acyltransferase(decarboxylating, oxoacyl- and enoyl-reducing) (EC 2.3.1.85, 2.3.1.86), encoded by NC_006814_3_1827.
- H+ + Hexanoyl-ACP + Malonyl-acyl-carrierprotein- → CO2 + 3-oxooctanoyl-acp + ACP in the cytosol. hexanoyl-[acyl-carrier protein]:malonyl-[acyl-carrier-protein] C-acyltransferase (decarboxylating) (EC 2.3.1.85, 2.3.1.86), encoded by NC_006814_3_1827.
- NADP + (R)-3-Hydroxyoctanoyl-[acyl-carrier protein] ⇌ H+ + NADPH + 3-oxooctanoyl-acp in the cytosol. (3R)-3-Hydroxyoctanoyl-[acyl-carrier-protein]:NADP+ oxidoreductase (EC 2.3.1.85, 2.3.1.86), encoded by NC_006814_3_1827.
- R-3-hydroxypalmitoyl-acyl-carrierprotein- ⇌ H2O + (2E)-Hexadecenoyl-[acp] in the cytosol. (3R)-3-Hydroxypalmitoyl-[acyl-carrier-protein] hydro-lyase (EC 2.3.1.85, 2.3.1.86), encoded by NC_006814_3_1827.
- H+ + NADH + (2E)-Hexadecenoyl-[acp] → NAD + hexadecanoyl-acp in the cytosol. Hexadecanoyl-[acyl-carrier protein]:malonyl-CoA C-acyltransferase(decarboxylating, oxoacyl- and enoyl-reducing) (EC 2.3.1.85, 2.3.1.86), encoded by NC_006814_3_1827.
- (R)-3-Hydroxyoctanoyl-[acyl-carrier protein] → H2O + (2E)-Octenoyl-[acp] in the cytosol. (3R)-3-Hydroxybutanoyl-[acyl-carrier-protein] hydro-lyase (EC 2.3.1.85, 2.3.1.86), encoded by NC_006814_3_1827.
- H+ + NADH + (2E)-Octenoyl-[acp] → NAD + Octanoyl-ACP in the cytosol. Octanoyl-[acyl-carrier protein]:malonyl-CoA C-acyltransferase(decarboxylating, oxoacyl- and enoyl-reducing) (EC 2.3.1.85, 2.3.1.86), encoded by NC_006814_3_1827.
- H+ + Octanoyl-ACP + Malonyl-acyl-carrierprotein- → CO2 + 3-oxodecanoyl-acp + ACP in the cytosol. Octanoyl-[acyl-carrier protein]:malonyl-[acyl-carrier-protein] C-acyltransferase (decarboxylating) (EC 2.3.1.85, 2.3.1.86), encoded by NC_006814_3_1827.
- H+ + NADPH + 3-oxodecanoyl-acp → NADP + (R)-3-Hydroxydecanoyl-[acyl-carrier protein] in the cytosol. (3R)-3-Hydroxydecanoyl-[acyl-carrier-protein]:NADP+ oxidoreductase (EC 2.3.1.85, 2.3.1.86), encoded by NC_006814_3_1827.
- (R)-3-Hydroxydecanoyl-[acyl-carrier protein] ⇌ H2O + (2E)-Decenoyl-[acp] in the cytosol. (3R)-3-Hydroxybutanoyl-[acyl-carrier-protein] hydro-lyase (EC 2.3.1.85, 2.3.1.86), encoded by NC_006814_3_1827.
- H+ + NADH + (2E)-Decenoyl-[acp] → NAD + Decanoyl-ACP in the cytosol. Decanoyl-[acyl-carrier protein]:malonyl-CoA C-acyltransferase(decarboxylating, oxoacyl- and enoyl-reducing) (EC 2.3.1.85, 2.3.1.86), encoded by NC_006814_3_1827.
- H+ + Decanoyl-ACP + Malonyl-acyl-carrierprotein- → CO2 + 3-oxododecanoyl-acp + ACP in the cytosol. Decanoyl-[acyl-carrier protein]:malonyl-[acyl-carrier-protein] C-acyltransferase (decarboxylating) (EC 2.3.1.85, 2.3.1.86), encoded by NC_006814_3_1827.
- NADP + D-3-Hydroxydodecanoyl-[acp] ⇌ H+ + NADPH + 3-oxododecanoyl-acp in the cytosol. (3R)-3-Hydroxydodecanoyl-[acyl-carrier-protein]:NADP+ oxidoreductase (EC 2.3.1.85, 2.3.1.86), encoded by NC_006814_3_1827.
- HMA ⇌ H2O + (2E)-Tetradecenoyl-[acp] in the cytosol. (3R)-3-Hydroxypalmitoyl-[acyl-carrier-protein] hydro-lyase (EC 2.3.1.85, 2.3.1.86), encoded by NC_006814_3_1827.
- H+ + NADH + (2E)-Tetradecenoyl-[acp] → NAD + Myristoyl-ACP in the cytosol. Tetradecanoyl-[acyl-carrier protein]:malonyl-CoA C-acyltransferase(decarboxylating, oxoacyl- and enoyl-reducing) (EC 2.3.1.85, 2.3.1.86), encoded by NC_006814_3_1827.
- H+ + Myristoyl-ACP + Malonyl-acyl-carrierprotein- → CO2 + 3-oxohexadecanoyl-acp + ACP in the cytosol. Tetradecanoyl-[acyl-carrier protein]:malonyl-[acyl-carrier-protein] C-acyltransferase (decarboxylating) (EC 2.3.1.85, 2.3.1.86), encoded by NC_006814_3_1827.
- NADP + R-3-hydroxypalmitoyl-acyl-carrierprotein- ⇌ H+ + NADPH + 3-oxohexadecanoyl-acp in the cytosol. (3R)-3-Hydroxypalmitoyl-[acyl-carrier-protein]:NADP+ oxidoreductase (EC 2.3.1.85, 2.3.1.86), encoded by NC_006814_3_1827.
- NADP + (R)-3-Hydroxybutanoyl-[acyl-carrier protein] ⇌ H+ + NADPH + Acetoacetyl-ACP in the cytosol. (3R)-3-Hydroxybutanoyl-[acyl-carrier protein]:NADP+ oxidoreductase (EC 2.3.1.85, 2.3.1.86), encoded by NC_006814_3_1827.
- H+ + Malonyl-acyl-carrierprotein- + Acetyl-ACP → CO2 + Acetoacetyl-ACP + ACP in the cytosol. Acyl-[acyl-carrier-protein]:malonyl-[acyl-carrier-protein] C-acyltransferase (decarboxylating) (EC 2.3.1.85, 2.3.1.86), encoded by NC_006814_3_1827.

Subsystem: oleate biosynthesis IV (anaerobic)